Histidine metabolism in Lachnospiraceae bacterium 7 1 58FAA
Subsystem of AGORA2 Lachnospiraceae bacterium 7 1 58FAA, a genome-scale metabolic model of Lachnospiraceae bacterium 7 1 58FAA, version 2.01. It holds 11 reactions and 11 genes.
Reactions are grouped by the subsystem they have in other AGORA2 strains.

reaction | equation | compartment | EC | gene rule | PMID
ATPPRT: ATP phosphoribosyltransferase | ATP + 5-Phospho-alpha-D-ribose 1-diphosphate -> Diphosphate + 1-(5-Phosphoribosyl)-ATP | cytoplasm | 2.4.2.17 | HMPREF0995_RS00290 | -
PRATPP: phosphoribosyl-ATP pyrophosphatase | H2O + 1-(5-Phosphoribosyl)-ATP -> H+ + Diphosphate + 1-(5-Phosphoribosyl)-AMP | cytoplasm | 3.6.1.31 | (HMPREF0995_RS00315 or HMPREF0995_RS00320) and (HMPREF0995_RS00320 or HMPREF0995_RS00315) | -
PRAMPC: phosphoribosyl-AMP cyclohydrolase | H2O + 1-(5-Phosphoribosyl)-AMP -> 1-(5-Phosphoribosyl)-5-[(5-phosphoribosylamino)methylideneamino]imidazole-4-carboxamide | cytoplasm | 3.5.4.19 | (HMPREF0995_RS00320 or HMPREF0995_RS00315) and (HMPREF0995_RS00320 or HMPREF0995_RS00315) | -
PRMICI: 1-(5-phosphoribosyl)-5-[(5-phosphoribosylamino)methylideneamino)imidazole-4-carboxamide isomerase | 1-(5-Phosphoribosyl)-5-[(5-phosphoribosylamino)methylideneamino]imidazole-4-carboxamide <-> 5-[(5-phospho-1-deoxyribulos-1-ylamino)methylideneamino]-1-(5-phosphoribosyl)imidazole-4-carboxamide | cytoplasm | 5.3.1.16 | HMPREF0995_RS00305 | -
IG3PS: Imidazole-glycerol-3-phosphate synthase | L-glutamine + 5-[(5-phospho-1-deoxyribulos-1-ylamino)methylideneamino]-1-(5-phosphoribosyl)imidazole-4-carboxamide -> 5-Amino-1-(5-Phospho-D-ribosyl)imidazole-4-carboxamide + D-erythro-1-(Imidazol-4-yl)glycerol 3-phosphate + L-glutamate + H+ | cytoplasm | 2.4.2.- | HMPREF0995_RS00310 and HMPREF0995_RS00300 | -
IGPDH: imidazoleglycerol-phosphate dehydratase | D-erythro-1-(Imidazol-4-yl)glycerol 3-phosphate -> H2O + 3-(Imidazol-4-yl)-2-oxopropyl phosphate | cytoplasm | 4.2.1.19 | HMPREF0995_RS00280 | -
HSTPTr: Histidinol-phosphate aminotransferase (EC 2.6.1.9) | 2-Oxoglutarate + L-Histidinol phosphate <-> L-glutamate + 3-(Imidazol-4-yl)-2-oxopropyl phosphate | cytoplasm | 2.6.1.9 | HMPREF0995_RS17245 and unknown gene | -
HISTP: histidinol-phosphatase | H2O + L-Histidinol phosphate -> L-Histidinol + phosphate | cytoplasm | 3.1.3.15 | HMPREF0995_RS20880 | -
HISTDOX: L-histidinol:NAD+ oxidoreductase | L-Histidinol + NAD+ <-> H+ + L-Histidinal + NADH | cytoplasm | - | HMPREF0995_RS00295 | -
HISTLOX: L-histidinal:NAD+ oxidoreductase | H2O + L-Histidinal + NAD+ -> 2 H+ + L-histidine + NADH | cytoplasm | - | HMPREF0995_RS00295 | -
IMACTD: Imidazole Acetaldeyde Dehydrogenase | H2O + imidazole-4-acetaldehyde + NAD+ -> 2 H+ + imidazol-4-ylacetate + NADH | cytoplasm | 1.2.1.3 | HMPREF0995_RS13000 | -

Genes: HMPREF0995_RS00290, HMPREF0995_RS00295, HMPREF0995_RS20880, HMPREF0995_RS17245, HMPREF0995_RS00310, HMPREF0995_RS00300, HMPREF0995_RS00280, HMPREF0995_RS13000, HMPREF0995_RS00320, HMPREF0995_RS00315, HMPREF0995_RS00305